Pyrimidine metabolism in an organism or community that the file does not name
Subsystem of bin9.mdl (vicru93/Community-scale-metabolic-modelling-in-AD), a genome-scale metabolic model of an organism or community that the file does not name. It holds 53 reactions and 53 genes.
The model file names no subsystems; reactions are grouped by the subsystem or pathway that their identifiers have in BiGG, VMH, KEGG or MetaCyc, so a group may be only a fragment of its pathway.

- ATP + CMP + H+ <=> ADP + CDP in the cytosol. ATP:CMP phosphotransferase (EC 2.7.4.25, 2.7.4.14), encoded by bin9_IDBA_re-assembly_contigs.fa_assembly.RAST.CDS.474 and bin9_IDBA_re-assembly_contigs.fa_assembly.RAST.CDS.474_mRNA.
- ATP + CDP <=> ADP + CTP in the cytosol. ATP:CDP phosphotransferase (EC 2.7.4.6), encoded by bin9_IDBA_re-assembly_contigs.fa_assembly.RAST.CDS.825_mRNA and bin9_IDBA_re-assembly_contigs.fa_assembly.RAST.CDS.825.
- CTP + trdrd => H2O + dCTP + trdox in the cytosol. 2'-Deoxyuridine 5'-triphosphate:oxydized-thioredoxin 2'-oxidoreductase (EC 1.17.4.2), encoded by bin9_IDBA_re-assembly_contigs.fa_assembly.RAST.CDS.1716 and bin9_IDBA_re-assembly_contigs.fa_assembly.RAST.CDS.1716_mRNA and bin9_IDBA_re-assembly_contigs.fa_assembly.RAST.CDS.929_mRNA and bin9_IDBA_re-assembly_contigs.fa_assembly.RAST.CDS.929.
- ATP + dCDP <=> ADP + dCTP in the cytosol. ATP:dCDP phosphotransferase (EC 2.7.4.6), encoded by bin9_IDBA_re-assembly_contigs.fa_assembly.RAST.CDS.825_mRNA and bin9_IDBA_re-assembly_contigs.fa_assembly.RAST.CDS.825.
- dCTP + Cytidine <=> CMP + H+ + dCDP in the cytosol. dCTP:cytidine 5'-phosphotransferase (EC 2.7.1.48), encoded by bin9_IDBA_re-assembly_contigs.fa_assembly.RAST.CDS.1496 and bin9_IDBA_re-assembly_contigs.fa_assembly.RAST.CDS.1496_mRNA.
- ATP + H+ + dCMP <=> ADP + dCDP in the cytosol. ATP:dCMP phosphotransferase (EC 2.7.4.25, 2.7.4.14), encoded by bin9_IDBA_re-assembly_contigs.fa_assembly.RAST.CDS.474 and bin9_IDBA_re-assembly_contigs.fa_assembly.RAST.CDS.474_mRNA.
- Uridine + dCTP <=> H+ + UMP + dCDP in the cytosol. dCTP:uridine 5'-phosphotransferase (EC 2.7.1.48), encoded by bin9_IDBA_re-assembly_contigs.fa_assembly.RAST.CDS.1496 and bin9_IDBA_re-assembly_contigs.fa_assembly.RAST.CDS.1496_mRNA.
- dATP + Uridine <=> H+ + UMP + dADP in the cytosol. dATP:uridine 5'-phosphotransferase (EC 2.7.1.48), encoded by bin9_IDBA_re-assembly_contigs.fa_assembly.RAST.CDS.1496 and bin9_IDBA_re-assembly_contigs.fa_assembly.RAST.CDS.1496_mRNA.
- dGTP + Uridine <=> H+ + UMP + dGDP in the cytosol. dGTP:uridine 5'-phosphotransferase (EC 2.7.1.48), encoded by bin9_IDBA_re-assembly_contigs.fa_assembly.RAST.CDS.1496 and bin9_IDBA_re-assembly_contigs.fa_assembly.RAST.CDS.1496_mRNA.
- ATP + H+ + UMP <=> ADP + UDP in the cytosol. ATP:UMP phosphotransferase (EC 2.7.4.4, 2.7.4.22, 2.7.4.14), encoded by bin9_IDBA_re-assembly_contigs.fa_assembly.RAST.CDS.1706.
- Uridine + dUTP <=> H+ + UMP + dUDP in the cytosol. dUTP:uridine 5'-phosphotransferase (EC 2.7.1.48), encoded by bin9_IDBA_re-assembly_contigs.fa_assembly.RAST.CDS.1496 and bin9_IDBA_re-assembly_contigs.fa_assembly.RAST.CDS.1496_mRNA.
- ITP + Uridine <=> H+ + IDP + UMP in the cytosol. ITP:uridine 5'-phosphotransferase (EC 2.7.1.48), encoded by bin9_IDBA_re-assembly_contigs.fa_assembly.RAST.CDS.1496 and bin9_IDBA_re-assembly_contigs.fa_assembly.RAST.CDS.1496_mRNA.
- ITP + Cytidine <=> CMP + H+ + IDP in the cytosol. ITP:cytidine 5'-phosphotransferase (EC 2.7.1.48), encoded by bin9_IDBA_re-assembly_contigs.fa_assembly.RAST.CDS.1496 and bin9_IDBA_re-assembly_contigs.fa_assembly.RAST.CDS.1496_mRNA.
- dUTP + Cytidine <=> CMP + H+ + dUDP in the cytosol. dUTP:cytidine 5'-phosphotransferase (EC 2.7.1.48), encoded by bin9_IDBA_re-assembly_contigs.fa_assembly.RAST.CDS.1496 and bin9_IDBA_re-assembly_contigs.fa_assembly.RAST.CDS.1496_mRNA.
- ATP + dUDP <=> ADP + dUTP in the cytosol. ATP:dUDP phosphotransferase (EC 2.7.4.6), encoded by bin9_IDBA_re-assembly_contigs.fa_assembly.RAST.CDS.825_mRNA and bin9_IDBA_re-assembly_contigs.fa_assembly.RAST.CDS.825.
- H2O + dUTP => PPi + 2 H+ + dUMP in the cytosol. dUTP nucleotidohydrolase (EC 3.6.1.23, 3.6.1.19), encoded by bin9_IDBA_re-assembly_contigs.fa_assembly.RAST.CDS.1501_mRNA and bin9_IDBA_re-assembly_contigs.fa_assembly.RAST.CDS.1501.
- ATP + H+ + dUMP <=> ADP + dUDP in the cytosol. ATP:dUMP phosphotransferase (EC 2.7.4.9, 2.7.4.4), encoded by bin9_IDBA_re-assembly_contigs.fa_assembly.RAST.CDS.405_mRNA and bin9_IDBA_re-assembly_contigs.fa_assembly.RAST.CDS.405.
- 5-10-Methylenetetrahydrofolate + dUMP => dTMP + Dihydrofolate in the cytosol. 5,10-Methylenetetrahydrofolate:dUMP C-methyltransferase (EC 2.1.1.45), encoded by bin9_IDBA_re-assembly_contigs.fa_assembly.RAST.CDS.2248 and bin9_IDBA_re-assembly_contigs.fa_assembly.RAST.CDS.2248_mRNA.
- ATP + H+ + dTMP <=> ADP + dTDP in the cytosol. ATP:dTMP phosphotransferase (EC 2.7.4.13, 2.7.4.12, 2.7.4.9), encoded by bin9_IDBA_re-assembly_contigs.fa_assembly.RAST.CDS.405_mRNA and bin9_IDBA_re-assembly_contigs.fa_assembly.RAST.CDS.405.
- ATP + dTDP <=> ADP + TTP in the cytosol. ATP:dTDP phosphotransferase (EC 2.7.4.6), encoded by bin9_IDBA_re-assembly_contigs.fa_assembly.RAST.CDS.825_mRNA and bin9_IDBA_re-assembly_contigs.fa_assembly.RAST.CDS.825.
- Uridine + TTP => H+ + UMP + dTDP in the cytosol. dTTP:uridine 5'-phosphotransferase (EC 2.7.1.48), encoded by bin9_IDBA_re-assembly_contigs.fa_assembly.RAST.CDS.1496 and bin9_IDBA_re-assembly_contigs.fa_assembly.RAST.CDS.1496_mRNA.
- TTP + Cytidine => CMP + H+ + dTDP in the cytosol. dTTP:cytidine 5'-phosphotransferase (EC 2.7.1.48), encoded by bin9_IDBA_re-assembly_contigs.fa_assembly.RAST.CDS.1496 and bin9_IDBA_re-assembly_contigs.fa_assembly.RAST.CDS.1496_mRNA.
- FAD + H+ + Tetrahydrofolate + dTMP => 5-10-Methylenetetrahydrofolate + dUMP + FADH2 in the cytosol. 5,10-methylenetetrahydrofolate,NADPH:dUMP C-methyltransferase (EC 2.1.1.148), no gene assigned.
- dGTP + Cytidine <=> CMP + H+ + dGDP in the cytosol. dGTP:cytidine 5'-phosphotransferase (EC 2.7.1.48), encoded by bin9_IDBA_re-assembly_contigs.fa_assembly.RAST.CDS.1496 and bin9_IDBA_re-assembly_contigs.fa_assembly.RAST.CDS.1496_mRNA.
- dATP + Cytidine <=> CMP + H+ + dADP in the cytosol. dATP:cytidine 5'-phosphotransferase (EC 2.7.1.48), encoded by bin9_IDBA_re-assembly_contigs.fa_assembly.RAST.CDS.1496 and bin9_IDBA_re-assembly_contigs.fa_assembly.RAST.CDS.1496_mRNA.
- NADPH + H+ + trdox <=> NADP + trdrd in the cytosol. NADPH:oxidized-thioredoxin oxidoreductase (EC 1.6.4.5, 1.8.1.9), encoded by bin9_IDBA_re-assembly_contigs.fa_assembly.RAST.CDS.1715 and bin9_IDBA_re-assembly_contigs.fa_assembly.RAST.CDS.1074_mRNA and bin9_IDBA_re-assembly_contigs.fa_assembly.RAST.CDS.1715_mRNA and bin9_IDBA_re-assembly_contigs.fa_assembly.RAST.CDS.1074.
- UTP + trdrd => H2O + dUTP + trdox in the cytosol. 2'-Deoxyuridine 5'-triphosphate:oxydized-thioredoxin 2'-oxidoreductase (EC 1.17.4.2), encoded by bin9_IDBA_re-assembly_contigs.fa_assembly.RAST.CDS.1716 and bin9_IDBA_re-assembly_contigs.fa_assembly.RAST.CDS.1716_mRNA and bin9_IDBA_re-assembly_contigs.fa_assembly.RAST.CDS.929_mRNA and bin9_IDBA_re-assembly_contigs.fa_assembly.RAST.CDS.929.
- H2O + CTP => PPi + CMP + 2 H+ in the cytosol. CTP diphosphohydrolase (diphosphate-forming) (EC 3.6.1.-, 3.6.1.65, 3.6.1.8), encoded by bin9_IDBA_re-assembly_contigs.fa_assembly.RAST.CDS.1494_mRNA and bin9_IDBA_re-assembly_contigs.fa_assembly.RAST.CDS.1494.
- ATP + 2'-Deoxy-5-hydroxymethylcytidine-5'-diphosphate => ADP + 2'-Deoxy-5-hydroxymethylcytidine-5'-triphosphate in the cytosol. ATP:2'-deoxy-5-hydroxymethylcytidine-5'-diphosphate phosphotransferase (EC 2.7.4.6), encoded by bin9_IDBA_re-assembly_contigs.fa_assembly.RAST.CDS.825_mRNA and bin9_IDBA_re-assembly_contigs.fa_assembly.RAST.CDS.825.
- H2O + H+ + dCMP => NH3 + dUMP in the cytosol. dCMP aminohydrolase (EC 3.5.4.12), encoded by bin9_IDBA_re-assembly_contigs.fa_assembly.RAST.CDS.1628_mRNA and bin9_IDBA_re-assembly_contigs.fa_assembly.RAST.CDS.1628.
- H2O + S-Dihydroorotate <=> H+ + N-Carbamoyl-L-aspartate in the cytosol. (S)-Dihydroorotate amidohydrolase (EC 3.5.2.3), encoded by bin9_IDBA_re-assembly_contigs.fa_assembly.RAST.CDS.1040 and bin9_IDBA_re-assembly_contigs.fa_assembly.RAST.CDS.1040_mRNA.
- GTP + Cytidine => GDP + CMP + H+ in the cytosol. GTP:cytidine 5'-phosphotransferase (EC 2.7.1.48, 2.7.1.-), encoded by bin9_IDBA_re-assembly_contigs.fa_assembly.RAST.CDS.1496 and bin9_IDBA_re-assembly_contigs.fa_assembly.RAST.CDS.1496_mRNA.
- Phosphate + Thymidine <=> Thymine + deoxyribose-1-phosphate in the cytosol. thymidine:phosphate deoxy-alpha-D-ribosyltransferase (EC 2.4.2.4, 2.4.2.2), encoded by bin9_IDBA_re-assembly_contigs.fa_assembly.RAST.CDS.73_mRNA and bin9_IDBA_re-assembly_contigs.fa_assembly.RAST.CDS.73.
- Phosphate + Deoxyuridine <=> Uracil + deoxyribose-1-phosphate in the cytosol. deoxyuridine:orthophosphate 2-deoxy-D-ribosyltransferase (EC 2.4.2.3, 2.4.2.23, 2.4.2.4, 2.4.2.1), encoded by (bin9_IDBA_re-assembly_contigs.fa_assembly.RAST.CDS.2306_mRNA and bin9_IDBA_re-assembly_contigs.fa_assembly.RAST.CDS.2306) or (bin9_IDBA_re-assembly_contigs.fa_assembly.RAST.CDS.73_mRNA and bin9_IDBA_re-assembly_contigs.fa_assembly.RAST.CDS.73).
- Uracil + PRPP => PPi + H+ + UMP in the cytosol. UMP:diphosphate phospho-alpha-D-ribosyltransferase (EC 2.4.2.9), encoded by bin9_IDBA_re-assembly_contigs.fa_assembly.RAST.CDS.1099_mRNA and bin9_IDBA_re-assembly_contigs.fa_assembly.RAST.CDS.1099.
- Phosphate + Uridine <=> Uracil + Ribose 1-phosphate in the cytosol. Uridine:phosphate alpha-D-ribosyltransferase (EC 2.4.2.3, 2.4.2.2), encoded by bin9_IDBA_re-assembly_contigs.fa_assembly.RAST.CDS.73_mRNA and bin9_IDBA_re-assembly_contigs.fa_assembly.RAST.CDS.73.
- Phosphate + Cytidine <=> Cytosine + Ribose 1-phosphate in the cytosol. Cytidine:orthophosphate alpha-D-ribosyltransferase (EC 2.4.2.2), encoded by bin9_IDBA_re-assembly_contigs.fa_assembly.RAST.CDS.73_mRNA and bin9_IDBA_re-assembly_contigs.fa_assembly.RAST.CDS.73.
- H2O + 2 ATP + L-Glutamine + H2CO3 => 2 ADP + Phosphate + L-Glutamate + 2 H+ + Carbamoylphosphate in the cytosol. hydrogen-carbonate:L-glutamine amido-ligase (ADP-forming, carbamate-phosphorylating) (EC 6.3.5.5), encoded by bin9_IDBA_re-assembly_contigs.fa_assembly.RAST.CDS.1159 and bin9_IDBA_re-assembly_contigs.fa_assembly.RAST.CDS.1159_mRNA and bin9_IDBA_re-assembly_contigs.fa_assembly.RAST.CDS.1160 and bin9_IDBA_re-assembly_contigs.fa_assembly.RAST.CDS.1160_mRNA.
- L-Aspartate + Carbamoylphosphate => Phosphate + H+ + N-Carbamoyl-L-aspartate in the cytosol. Carbamoyl-phosphate:L-aspartate carbamoyltransferase (EC 2.1.3.2), encoded by (bin9_IDBA_re-assembly_contigs.fa_assembly.RAST.CDS.232 and bin9_IDBA_re-assembly_contigs.fa_assembly.RAST.CDS.232_mRNA) or (bin9_IDBA_re-assembly_contigs.fa_assembly.RAST.CDS.231_mRNA and bin9_IDBA_re-assembly_contigs.fa_assembly.RAST.CDS.231).
- ATP + Cytidine => ADP + CMP + H+ in the cytosol. ATP:cytidine 5'-phosphotransferase (EC 2.7.1.213, 2.7.1.48, 2.7.1.-), encoded by bin9_IDBA_re-assembly_contigs.fa_assembly.RAST.CDS.1496 and bin9_IDBA_re-assembly_contigs.fa_assembly.RAST.CDS.1496_mRNA.
- NAD + S-Dihydroorotate <=> NADH + H+ + Orotate in the cytosol. (S)-dihydroorotate:NAD+ oxidoreductase (EC 1.3.3.2, 1.3.1.14), encoded by (bin9_IDBA_re-assembly_contigs.fa_assembly.RAST.CDS.236 and bin9_IDBA_re-assembly_contigs.fa_assembly.RAST.CDS.236_mRNA) or (bin9_IDBA_re-assembly_contigs.fa_assembly.RAST.CDS.235 and bin9_IDBA_re-assembly_contigs.fa_assembly.RAST.CDS.235_mRNA).
- PRPP + Orotate => PPi + H+ + Orotidylic acid in the cytosol. Orotidine-5'-phosphate:diphosphate phospho-alpha-D-ribosyl-transferase (EC 2.4.2.10), encoded by bin9_IDBA_re-assembly_contigs.fa_assembly.RAST.CDS.233_mRNA and bin9_IDBA_re-assembly_contigs.fa_assembly.RAST.CDS.233.
- H+ + Orotidylic acid => CO2 + UMP in the cytosol. orotidine-5'-phosphate carboxy-lyase (UMP-forming) (EC 4.1.1.23), encoded by bin9_IDBA_re-assembly_contigs.fa_assembly.RAST.CDS.234_mRNA and bin9_IDBA_re-assembly_contigs.fa_assembly.RAST.CDS.234.
- H2O + H+ + Deoxycytidine => NH3 + Deoxyuridine in the cytosol. Deoxycytidine aminohydrolase (EC 3.5.4.5, 3.5.4.14), encoded by bin9_IDBA_re-assembly_contigs.fa_assembly.RAST.CDS.1788 and bin9_IDBA_re-assembly_contigs.fa_assembly.RAST.CDS.1788_mRNA.
- H2O + H+ + Cytidine => NH3 + Uridine in the cytosol. Cytidine aminohydrolase (EC 3.5.4.5), encoded by bin9_IDBA_re-assembly_contigs.fa_assembly.RAST.CDS.1788 and bin9_IDBA_re-assembly_contigs.fa_assembly.RAST.CDS.1788_mRNA.
- UTP + Uridine => UDP + H+ + UMP in the cytosol. UTP:uridine 5'-phosphotransferase (EC 2.7.1.48), encoded by bin9_IDBA_re-assembly_contigs.fa_assembly.RAST.CDS.1496 and bin9_IDBA_re-assembly_contigs.fa_assembly.RAST.CDS.1496_mRNA.
- GTP + Uridine => GDP + H+ + UMP in the cytosol. GTP:uridine 5'-phosphotransferase (EC 2.7.1.48), encoded by bin9_IDBA_re-assembly_contigs.fa_assembly.RAST.CDS.1496 and bin9_IDBA_re-assembly_contigs.fa_assembly.RAST.CDS.1496_mRNA.
- ATP + Uridine => ADP + H+ + UMP in the cytosol. ATP:uridine 5'-phosphotransferase (EC 2.7.1.48), encoded by bin9_IDBA_re-assembly_contigs.fa_assembly.RAST.CDS.1496 and bin9_IDBA_re-assembly_contigs.fa_assembly.RAST.CDS.1496_mRNA.
- ATP + UDP <=> ADP + UTP in the cytosol. ATP:UDP phosphotransferase (EC 2.7.4.6), encoded by bin9_IDBA_re-assembly_contigs.fa_assembly.RAST.CDS.825_mRNA and bin9_IDBA_re-assembly_contigs.fa_assembly.RAST.CDS.825.
- H2O + UTP => PPi + 2 H+ + UMP in the cytosol. Uridine triphosphate pyrophosphohydrolase (EC 3.6.1.19, 3.6.1.8), encoded by bin9_IDBA_re-assembly_contigs.fa_assembly.RAST.CDS.1494_mRNA and bin9_IDBA_re-assembly_contigs.fa_assembly.RAST.CDS.1494.
- H2O + ATP + L-Glutamine + UTP => ADP + Phosphate + L-Glutamate + CTP + 2 H+ in the cytosol. UTP:L-glutamine amido-ligase (ADP-forming) (EC 6.3.4.2), encoded by bin9_IDBA_re-assembly_contigs.fa_assembly.RAST.CDS.1168_mRNA and bin9_IDBA_re-assembly_contigs.fa_assembly.RAST.CDS.1168.
- ATP + NH3 + UTP => ADP + Phosphate + CTP + 2 H+ in the cytosol. UTP:ammonia ligase(ADP-forming) (EC 6.3.4.2), encoded by bin9_IDBA_re-assembly_contigs.fa_assembly.RAST.CDS.1168_mRNA and bin9_IDBA_re-assembly_contigs.fa_assembly.RAST.CDS.1168.
- UTP + Cytidine => UDP + CMP + H+ in the cytosol. UTP:cytidine 5'-phosphotransferase (EC 2.7.1.48), encoded by bin9_IDBA_re-assembly_contigs.fa_assembly.RAST.CDS.1496 and bin9_IDBA_re-assembly_contigs.fa_assembly.RAST.CDS.1496_mRNA.

Genes: bin9_IDBA_re-assembly_contigs.fa_assembly.RAST.CDS.474, bin9_IDBA_re-assembly_contigs.fa_assembly.RAST.CDS.474_mRNA, bin9_IDBA_re-assembly_contigs.fa_assembly.RAST.CDS.825_mRNA, bin9_IDBA_re-assembly_contigs.fa_assembly.RAST.CDS.825, bin9_IDBA_re-assembly_contigs.fa_assembly.RAST.CDS.1496, bin9_IDBA_re-assembly_contigs.fa_assembly.RAST.CDS.1496_mRNA, bin9_IDBA_re-assembly_contigs.fa_assembly.RAST.CDS.1716, bin9_IDBA_re-assembly_contigs.fa_assembly.RAST.CDS.1716_mRNA, bin9_IDBA_re-assembly_contigs.fa_assembly.RAST.CDS.929_mRNA, bin9_IDBA_re-assembly_contigs.fa_assembly.RAST.CDS.929, bin9_IDBA_re-assembly_contigs.fa_assembly.RAST.CDS.234_mRNA, bin9_IDBA_re-assembly_contigs.fa_assembly.RAST.CDS.234, bin9_IDBA_re-assembly_contigs.fa_assembly.RAST.CDS.1628_mRNA, bin9_IDBA_re-assembly_contigs.fa_assembly.RAST.CDS.1628, bin9_IDBA_re-assembly_contigs.fa_assembly.RAST.CDS.233_mRNA, bin9_IDBA_re-assembly_contigs.fa_assembly.RAST.CDS.233, bin9_IDBA_re-assembly_contigs.fa_assembly.RAST.CDS.1040, bin9_IDBA_re-assembly_contigs.fa_assembly.RAST.CDS.1040_mRNA, bin9_IDBA_re-assembly_contigs.fa_assembly.RAST.CDS.1494_mRNA, bin9_IDBA_re-assembly_contigs.fa_assembly.RAST.CDS.1494, bin9_IDBA_re-assembly_contigs.fa_assembly.RAST.CDS.73_mRNA, bin9_IDBA_re-assembly_contigs.fa_assembly.RAST.CDS.73, bin9_IDBA_re-assembly_contigs.fa_assembly.RAST.CDS.1099_mRNA, bin9_IDBA_re-assembly_contigs.fa_assembly.RAST.CDS.1099, bin9_IDBA_re-assembly_contigs.fa_assembly.RAST.CDS.1168_mRNA, bin9_IDBA_re-assembly_contigs.fa_assembly.RAST.CDS.1168, bin9_IDBA_re-assembly_contigs.fa_assembly.RAST.CDS.232, bin9_IDBA_re-assembly_contigs.fa_assembly.RAST.CDS.232_mRNA, bin9_IDBA_re-assembly_contigs.fa_assembly.RAST.CDS.231_mRNA, bin9_IDBA_re-assembly_contigs.fa_assembly.RAST.CDS.231, bin9_IDBA_re-assembly_contigs.fa_assembly.RAST.CDS.1159, bin9_IDBA_re-assembly_contigs.fa_assembly.RAST.CDS.1159_mRNA, bin9_IDBA_re-assembly_contigs.fa_assembly.RAST.CDS.1160, bin9_IDBA_re-assembly_contigs.fa_assembly.RAST.CDS.1160_mRNA, bin9_IDBA_re-assembly_contigs.fa_assembly.RAST.CDS.236, bin9_IDBA_re-assembly_contigs.fa_assembly.RAST.CDS.236_mRNA, bin9_IDBA_re-assembly_contigs.fa_assembly.RAST.CDS.235, bin9_IDBA_re-assembly_contigs.fa_assembly.RAST.CDS.235_mRNA, bin9_IDBA_re-assembly_contigs.fa_assembly.RAST.CDS.405_mRNA, bin9_IDBA_re-assembly_contigs.fa_assembly.RAST.CDS.405, bin9_IDBA_re-assembly_contigs.fa_assembly.RAST.CDS.1788, bin9_IDBA_re-assembly_contigs.fa_assembly.RAST.CDS.1788_mRNA, bin9_IDBA_re-assembly_contigs.fa_assembly.RAST.CDS.1706, bin9_IDBA_re-assembly_contigs.fa_assembly.RAST.CDS.2306_mRNA, bin9_IDBA_re-assembly_contigs.fa_assembly.RAST.CDS.2306, bin9_IDBA_re-assembly_contigs.fa_assembly.RAST.CDS.1501_mRNA, bin9_IDBA_re-assembly_contigs.fa_assembly.RAST.CDS.1501, bin9_IDBA_re-assembly_contigs.fa_assembly.RAST.CDS.1715, bin9_IDBA_re-assembly_contigs.fa_assembly.RAST.CDS.1074_mRNA, bin9_IDBA_re-assembly_contigs.fa_assembly.RAST.CDS.1715_mRNA, bin9_IDBA_re-assembly_contigs.fa_assembly.RAST.CDS.1074, bin9_IDBA_re-assembly_contigs.fa_assembly.RAST.CDS.2248, bin9_IDBA_re-assembly_contigs.fa_assembly.RAST.CDS.2248_mRNA